Glutathione metabolism in Arabidopsis thaliana
Subsystem of AraGEM3 (AsaLap/PlantGEMs), a genome-scale metabolic model of Arabidopsis thaliana. It holds 16 reactions and 33 genes.

- Isocitrate + NADP+ ⇌ 2-Oxoglutarate_m + CO2_m + NADPH + H+_m in the mitochondrion. isocitrate dehydrogenase [NADP+], putative mitochondrial (EC 1.1.1.42), encoded by ICDH [AT1G54340] or cICDH [AT1G65930] or AT5G14590.
- beta-D-Glucose 6-phosphate + NADP+ → D-Glucono-1,5-lactone 6-phosphate + NADPH + H+_c in the cytosol. glucose-6-phosphate 1-dehydrogenase, putative / G6PD, putative (EC 1.1.1.49), encoded by G6PD4 [AT1G09420] or G6PD3 [AT1G24280] or G6PD5 [AT3G27300] or G6PD2 [AT5G13110] or G6PD1 [AT5G35790] or G6PD6 [AT5G40760].
- NADP+ + 2 Glutathione ⇌ Oxidized glutathione + NADPH + H+_c in the cytosol. glutathione reductase, putative (EC 1.8.1.7), encoded by GR [AT3G54660].
- beta-D-Glucose 6-phosphate + NADP+ → D-Glucono-1,5-lactone 6-phosphate + NADPH + H+_p in the plastid. glucose-6-phosphate 1-dehydrogenase, putative / G6PD, putative (EC 1.1.1.49), encoded by G6PD4 [AT1G09420] or G6PD3 [AT1G24280] or G6PD5 [AT3G27300] or G6PD2 [AT5G13110] or G6PD1 [AT5G35790] or G6PD6 [AT5G40760].
- S-Adenosylmethioninamine + Cadaverine → 5'-Methylthioadenosine + Aminopropylcadaverine in the cytosol. SPDS1 (SPERMIDINE SYNTHASE 1) (EC 2.5.1.16), encoded by SPDS1 [AT1G23820] or SPDS2 [AT1G70310].
- Ribonucleoside diphosphate + Tryparedoxin → 2'-Deoxyribonucleoside diphosphate + Tryparedoxin disulfide + H2O_c in the cytosol. R1/RNR1 (RIBONUCLEOTIDE REDUCTASE 1); ribonucleoside-diphosphate reductase (EC 1.17.4.1), encoded by RNR1 [AT2G21790] or TSO2 [AT3G27060].
- ATP_c + 5-Oxoproline + 2 H2O_c → ADP_c + Orthophosphate_c + L-Glutamate_c in the cytosol. 5-oxoprolinase -related protein (EC 3.5.2.9), encoded by OXP1 [AT5G37830].
- ATP_c + L-Glutamate_c + L-Cysteine → ADP_c + Orthophosphate_c + gamma-L-Glutamyl-L-cysteine in the cytosol. glutamate-cysteine ligase / gamma-glutamylcysteine synthetase (GSH1) (EC 6.3.2.2), no gene assigned.
- ATP_c + gamma-L-Glutamyl-L-cysteine + Glycine_c → ADP_c + Orthophosphate_c + Glutathione in the cytosol. glutathione synthetase (GSH2) (EC 6.3.2.3), encoded by GSH2 [AT5G27380].
- Glutathione + H2O_c → Cys-Gly + L-Glutamate_c in the cytosol. gamma-glutamyltranspeptidase family protein (EC 2.3.2.2), encoded by GGT1 [AT4G39640].
- Cys-Gly + H2O_c → L-Cysteine + Glycine_c in the cytosol. peptidase M1 family protein (EC 3.4.11.1, 3.4.11.23, 3.4.13.3), encoded by LAP1 [AT2G24200] or AT4G30910 or LAP2 [AT4G30920].
- Glutathione + L-Amino acid → Cys-Gly + (5-L-Glutamyl)-L-amino acid in the cytosol. gamma-glutamyltranspeptidase family protein (EC 2.3.2.2), encoded by GGT1 [AT4G39640].
- RX + Glutathione → HX + R-S-Glutathione in the cytosol. glutathione S-transferase, putative (EC 2.5.1.18, 5.2.1.-), encoded by GSTF7 [AT1G02920] or GSTF5 [AT1G02940] or GSTF4 [AT1G02950] or AT1G65820 or GSTF3 [AT2G02930] or GSTU6 [AT2G29440] or GSTU4 [AT2G29460] or GSTU2 [AT2G29480] or GSTU1 [AT2G29490] or GSTF9 [AT2G30860] or GSTF8 [AT2G47730] or GSTF11 [AT3G03190] or GSTU27 [AT3G43800].
- R-S-Glutathione + H2O_c → R-S-Alanylglycine + L-Glutamate_c in the cytosol. gamma-glutamyltranspeptidase family protein (EC 2.3.2.2), encoded by GGT1 [AT4G39640].
- R-S-Alanylglycine → R-S-Alanine + Glycine_c in the cytosol. peptidase M1 family protein (EC 3.4.11.1, 3.4.11.23, 3.4.13.3), encoded by LAP1 [AT2G24200] or AT4G30910 or LAP2 [AT4G30920].
- Ribonucleoside diphosphate + Trypanothione → 2'-Deoxyribonucleoside diphosphate + Trypanothione disulfide + H2O_c in the cytosol. R1/RNR1 (RIBONUCLEOTIDE REDUCTASE 1); ribonucleoside-diphosphate reductase (EC 1.17.4.1), encoded by RNR1 [AT2G21790] or TSO2 [AT3G27060].

Genes: GR, OXP1, ICDH, cICDH, AT5G14590, GGT1, GSH2, LAP1, AT4G30910, LAP2, G6PD4, G6PD3, G6PD5, G6PD2, G6PD1, G6PD6, GSTF7, GSTF5, GSTF4, AT1G65820, GSTF3, GSTU6, GSTU4, GSTU2, GSTU1, GSTF9, GSTF8, GSTF11, GSTU27, SPDS1, SPDS2, RNR1, TSO2